One subsystem of 89093.5 (emmamglass/ProbioticsAndWomensHealth), a genome-scale metabolic model of Ignavigranum ruoffiae: 17 reactions and 19 genes.
The model file names no subsystems; reactions are grouped by the subsystem or pathway that their identifiers have in BiGG, VMH, KEGG or MetaCyc, so a group may be only a fragment of its pathway.
The model names genes by KEGG entries, such as abae:CL176_10565. These are probably homologs, not this organism's own genes.

1. ATP-L-glutamate 5-phosphotransferase, EC 2.7.2.11
   ATP + L-Glutamate ⇌ ADP + L-Glutamyl 5-phosphate  (cytosol)
   Genes: abae:CL176_10565

2. HPROa, EC 1.5.1.2
   trans-4-Hydroxy-L-proline + NAD ⇌ 3-Hydroxy-L-1-pyrroline-5-carboxylate + NADH + 2 H+  (cytosol)
   Genes: abae:CL176_06010 or fpla:A4U99_07255

3. L-hydroxyproline dehydrogenase (NADP), EC 1.5.1.2
   NADP + trans-4-Hydroxy-L-proline ⇌ NADPH + 2 H+ + 3-Hydroxy-L-1-pyrroline-5-carboxylate  (cytosol)
   Genes: abae:CL176_06010 or fpla:A4U99_07255

4. Urea-1-carboxylate amidohydrolase, EC 3.5.1.54
   Allophanate + H2O + 3 H+ → 2 CO2 + 2 NH3  (cytosol)
   Genes: ndp:E2C04_14660

5. 4-Guanidinobutanamide amidohydrolase, EC 3.5.1.4
   4-Guanidinobutanamide + H2O → 4-Guanidinobutanoate + NH3  (cytosol)
   Genes: lagg:B0E33_10030 or vei:Veis_0353 or jeh:EJN90_00240

6. ARGININE-DEIMINASE-RXN, EC 3.5.3.6
   L-Arginine + H2O → Citrulline + NH3  (cytosol)
   Genes: jda:BW727_100873 or sic:SiL_0963

7. N4-Acetylaminobutanal:NAD+ oxidoreductase, EC 1.2.1.3
   N4-Acetylaminobutanal + H2O + NAD ⇌ 4-Acetamidobutanoate + NADH + 2 H+  (cytosol)
   Genes: asan:AWM72_05480 or sld:T261_0279 or phar:NCTC13077_00186

8. 4-Aminobutyraldehyde:NAD+ oxidoreductase, EC 1.2.1.3
   4-Aminobutanal + H2O + NADP ⇌ GABA + NADPH + 2 H+  (cytosol)
   Genes: asan:AWM72_05480 or sld:T261_0279 or phar:NCTC13077_00186

9. 1-pyrroline dehydrogenase, EC 1.2.1.-, 1.2.1.19, 1.2.1.3
   H2O + NAD + 4-Aminobutanal ⇌ NADH + 2 H+ + GABA  (cytosol)
   Genes: asan:AWM72_05480 or sld:T261_0279 or phar:NCTC13077_00186

10. Carbamoyl-phosphate:L-ornithine carbamoyltransferase, EC 2.1.3.3
   Ornithine + Carbamoylphosphate → Phosphate + H+ + Citrulline  (cytosol)
   Genes: jpo:G7058_08810 or stq:Spith_0607

11. Amino-Acid N-Acetyltransferase, EC 2.3.1.1
   Acetyl-CoA + L-Glutamate → N-Acetyl-L-glutamate + CoA + H+  (cytosol)
   Genes: swo:Swol_2174

12. Ornithine Decarboxylase, EC 4.1.1.17
   Ornithine + H+ → CO2 + Putrescine  (cytosol)
   Genes: nsh:GXM_10276

13. Acetyl-Coa:Putrescine N-Acetyltransferase, EC 2.3.1.57
   Putrescine + Acetyl-CoA → N-Acetylputrescine + CoA + H+  (cytosol)
   Genes: apv:Apar_1167

14. Creatinine amidohydrolase, EC 3.5.2.10
   Creatinine + H2O ⇌ Creatine  (cytosol)
   Genes: crs:FQB35_12790

15. L-Ornithine Ammonia-Lyase (Cyclizing; L-Proline-Forming), EC 4.3.1.12
   Ornithine → L-Proline + NH3  (cytosol)
   Genes: acg:AWM71_00425

16. 1-pyrroline-5-carboxylate reductase, EC 1.5.1.2
   L-Proline + NADP ⇌ 1-Pyrroline-5-carboxylate + NADPH + 2 H+  (cytosol)
   Genes: abae:CL176_06010 or fpla:A4U99_07255

17. 1-pyrroline-5-carboxylate reductase, EC 1.5.1.2
   NAD + L-Proline ⇌ NADH + 2 H+ + 1-Pyrroline-5-carboxylate  (cytosol)
   Genes: abae:CL176_06010 or fpla:A4U99_07255

Subsystem: Arginine and proline metabolism